target_model_Cluster06_t1pks (kaist-sbml/gem): Glutamate Metabolism
Organism: an organism or community that the file does not name
5 reactions and 8 genes.

reaction | equation | compartment | EC | gene rule | PMID
GLUDC: Glutamate Decarboxylase | H+ + L-Glutamate -> CO2 + 4-Aminobutanoate | cytoplasm | 4.1.1.15 | SAP1_RS24120 or SAP1_RS18665 | -
GLUDxi: glutamate dehydrogenase (NAD, irreversible) | L-Glutamate + H2O + NAD+ -> 2-Oxoglutarate + H+ + NADH + Ammonium | cytoplasm | 1.4.1.2, 1.4.1.3, 1.4.1.4 | SAP1_RS26250 | -
GLUSx: glutamate synthase (NADH2) | L-Glutamine + H+ + NADH + 2-Oxoglutarate -> 2 L-Glutamate + NAD+ | cytoplasm | 1.4.1.14 | SAP1_RS32290 or SAP1_RS31950 | -
GLNS: glutamine synthetase | Ammonium + L-Glutamate + ATP -> L-Glutamine + ADP + H+ + Phosphate | cytoplasm | 6.3.1.2 | SAP1_RS31020 or SAP1_RS30760 | -
GLUN: glutaminase | H2O + L-Glutamine -> L-Glutamate + Ammonium | cytoplasm | 1.4.1.13, 1.4.7.1, 3.5.1.2 | SAP1_RS07065 | -

Genes: SAP1_RS24120, SAP1_RS18665, SAP1_RS26250, SAP1_RS07065, SAP1_RS31020, SAP1_RS30760, SAP1_RS32290, SAP1_RS31950